Pathway: Nitrogen cycle - Kingella kingae
KEGG pathway kki01310
Organism: Kingella kingae (Prokaryotes > Bacteria > Betaproteobacteria > Kingella)
The steps and any description are KEGG's general ones. This genome's genes are matched to them by orthology.
Only part of this genome's gene assignments is listed here.
Class: Pathway map

Denitrification, nitrate => nitrogen (module M00529, partly present):
Step 1: Nitrate => Nitrite. Reaction R00798.
Step 2: Nitrite => Nitric oxide. Nitric oxide + H2O + Ferricytochrome c <=> Nitrite + Ferrocytochrome c + H+ (R00783, EC 1.7.2.1). Catalysed by nitrite reductase (NO-forming): aniA (KKKWG1_1535). Alternatively: Nitric oxide + H2O + Oxidized azurin <=> Nitrite + Reduced azurin + H+ (R00785, EC 1.7.2.1). Catalysed by nitrite reductase (NO-forming): aniA.
Step 3: Nitric oxide => Nitrous oxide. 2 Nitric oxide + 2 Ferrocytochrome c + 2 H+ <=> Nitrous oxide + 2 Ferricytochrome c + H2O (R00294, EC 1.7.2.5). Catalysed by nitric oxide reductase subunit B: norB (KKKWG1_1534).
Step 4: Nitrous oxide => Nitrogen. Nitrogen + 2 Ferricytochrome c + H2O <=> Nitrous oxide + 2 Ferrocytochrome c + 2 H+ (R02804, EC 1.7.2.4). Catalysed by nitrous-oxide reductase: nosZ (KKKWG1_0619).
